Pathway: Secondary bile acid biosynthesis - Porphyrobacter sp. HT-58-2
KEGG pathway phz00121
Organism: Porphyrobacter sp. HT-58-2 (Prokaryotes > Bacteria > Alphaproteobacteria > Porphyrobacter)
Projected from a reference pathway through KEGG orthologs, so not all of it need apply to this organism.
Class: Metabolism > Lipid metabolism

[Genes]
- CHX26_05430: oxidoreductase [K00076; EC 1.1.1.159]
